A KEGG organism pathway
Organism: Flavisolibacter tropicus (Prokaryotes > Bacteria > Bacteroidota > Flavisolibacter) (part 2 of 7)
Derived from the reference map by orthology, which does not show that the pathway is active here.

## Reaction sequence 8
(9) 2-Phospho-D-glycerate <=> Phosphoenolpyruvate. 2-Phospho-D-glycerate <=> Phosphoenolpyruvate + H2O (R00658, EC 4.2.1.11). Catalysed by enolase 1/2/3: eno (SY85_12665).
(10) Phosphoenolpyruvate <=> Pyruvate. ATP + Pyruvate <=> ADP + Phosphoenolpyruvate (R00200, EC 2.7.1.40). Catalysed by pyruvate kinase: SY85_03305.

## Reaction sequence 9
(1) D-Glyceraldehyde 3-phosphate + Pyruvate <=> 1-Deoxy-D-xylulose 5-phosphate. Pyruvate + D-Glyceraldehyde 3-phosphate <=> 1-Deoxy-D-xylulose 5-phosphate + CO2 (R05636, EC 2.2.1.7). Catalysed by 1-deoxy-D-xylulose-5-phosphate synthase: SY85_20940.
(2) 1-Deoxy-D-xylulose 5-phosphate <=> 2-C-Methyl-D-erythritol 4-phosphate. 2-C-Methyl-D-erythritol 4-phosphate + NADP+ <=> 1-Deoxy-D-xylulose 5-phosphate + NADPH + H+ (R05688, EC 1.1.1.267). Catalysed by 1-deoxy-D-xylulose-5-phosphate reductoisomerase: SY85_05060.
(3) 2-C-Methyl-D-erythritol 4-phosphate <=> 4-(Cytidine 5'-diphospho)-2-C-methyl-D-erythritol. 2-C-Methyl-D-erythritol 4-phosphate + CTP <=> 4-(Cytidine 5'-diphospho)-2-C-methyl-D-erythritol + Diphosphate (R05633, EC 2.7.7.60). Catalysed by 2-C-methyl-D-erythritol 4-phosphate cytidylyltransferase: SY85_22385.
(4) 4-(Cytidine 5'-diphospho)-2-C-methyl-D-erythritol <=> 2-Phospho-4-(cytidine 5'-diphospho)-2-C-methyl-D-erythritol. 4-(Cytidine 5'-diphospho)-2-C-methyl-D-erythritol + ATP <=> 2-Phospho-4-(cytidine 5'-diphospho)-2-C-methyl-D-erythritol + ADP (R05634, EC 2.7.1.148). Catalysed by 4-diphosphocytidyl-2-C-methyl-D-erythritol kinase: SY85_03880.
(5) 2-Phospho-4-(cytidine 5'-diphospho)-2-C-methyl-D-erythritol <=> 2-C-Methyl-D-erythritol 2,4-cyclodiphosphate. 2-Phospho-4-(cytidine 5'-diphospho)-2-C-methyl-D-erythritol <=> 2-C-Methyl-D-erythritol 2,4-cyclodiphosphate + CMP (R05637, EC 4.6.1.12). Catalysed by 2-C-methyl-D-erythritol 2,4-cyclodiphosphate synthase: SY85_11475.
(6) 2-C-Methyl-D-erythritol 2,4-cyclodiphosphate <=> 1-Hydroxy-2-methyl-2-butenyl 4-diphosphate. 2-C-Methyl-D-erythritol 2,4-cyclodiphosphate + 2 Reduced ferredoxin <=> 1-Hydroxy-2-methyl-2-butenyl 4-diphosphate + H2O + 2 Oxidized ferredoxin (R08689, EC 1.17.7.1). Catalysed by (E)-4-hydroxy-3-methylbut-2-enyl-diphosphate synthase: SY85_12250. Alternatively: 1-Hydroxy-2-methyl-2-butenyl 4-diphosphate + H2O + Oxidized flavodoxin <=> 2-C-Methyl-D-erythritol 2,4-cyclodiphosphate + Reduced flavodoxin (R10859, EC 1.17.7.3). Catalysed by (E)-4-hydroxy-3-methylbut-2-enyl-diphosphate synthase: SY85_12250.
(7) 1-Hydroxy-2-methyl-2-butenyl 4-diphosphate <=> Isopentenyl diphosphate. 1-Hydroxy-2-methyl-2-butenyl 4-diphosphate + 2 Reduced ferredoxin + 2 H+ <=> Isopentenyl diphosphate + 2 Oxidized ferredoxin + H2O (R05884, EC 1.17.7.4). Catalysed by 4-hydroxy-3-methylbut-2-en-1-yl diphosphate reductase: SY85_06645.
(8) Isopentenyl diphosphate <=> Dimethylallyl diphosphate (R01123, EC 5.3.3.2). Catalysed by isopentenyl-diphosphate Delta-isomerase: SY85_20315.

## Reaction sequence 10
(1) L-Aspartate <=> 4-Phospho-L-aspartate. ATP + L-Aspartate <=> ADP + 4-Phospho-L-aspartate (R00480, EC 2.7.2.4). Catalysed by aspartate kinase: SY85_04575, SY85_07100; bifunctional aspartokinase / homoserine dehydrogenase 1: SY85_02080.
(2) 4-Phospho-L-aspartate <=> L-Aspartate 4-semialdehyde. L-Aspartate 4-semialdehyde + Orthophosphate + NADP+ <=> 4-Phospho-L-aspartate + NADPH + H+ (R02291, EC 1.2.1.11). Catalysed by aspartate-semialdehyde dehydrogenase: SY85_17800.
(3) L-Aspartate 4-semialdehyde <=> (2S,4S)-4-Hydroxy-2,3,4,5-tetrahydrodipicolinate. L-Aspartate 4-semialdehyde + Pyruvate <=> (2S,4S)-4-Hydroxy-2,3,4,5-tetrahydrodipicolinate + H2O (R10147, EC 4.3.3.7). Catalysed by 4-hydroxy-tetrahydrodipicolinate synthase: SY85_11650, SY85_22575.
(4) (2S,4S)-4-Hydroxy-2,3,4,5-tetrahydrodipicolinate <=> 2,3,4,5-Tetrahydrodipicolinate. 2,3,4,5-Tetrahydrodipicolinate + NAD+ + H2O <=> (2S,4S)-4-Hydroxy-2,3,4,5-tetrahydrodipicolinate + NADH + H+ (R04198, EC 1.17.1.8). Catalysed by 4-hydroxy-tetrahydrodipicolinate reductase: SY85_05520. Alternatively: 2,3,4,5-Tetrahydrodipicolinate + NADP+ + H2O <=> (2S,4S)-4-Hydroxy-2,3,4,5-tetrahydrodipicolinate + NADPH + H+ (R04199, EC 1.17.1.8). Catalysed by 4-hydroxy-tetrahydrodipicolinate reductase: SY85_05520.
(5) 2,3,4,5-Tetrahydrodipicolinate <=> LL-2,6-Diaminoheptanedioate. LL-2,6-Diaminoheptanedioate + 2-Oxoglutarate <=> 2,3,4,5-Tetrahydrodipicolinate + L-Glutamate + H2O (R07613, EC 2.6.1.83). Catalysed by LL-diaminopimelate aminotransferase: SY85_06450.
(6) LL-2,6-Diaminoheptanedioate <=> meso-2,6-Diaminoheptanedioate (R02735, EC 5.1.1.7). Catalysed by diaminopimelate epimerase: SY85_05565.
(7) meso-2,6-Diaminoheptanedioate <=> L-Lysine. meso-2,6-Diaminoheptanedioate <=> L-Lysine + CO2 (R00451, EC 4.1.1.20). Catalysed by diaminopimelate decarboxylase: SY85_07395.

## Reaction sequence 11
(1) ADP <=> dADP. dADP + Thioredoxin disulfide + H2O <=> Thioredoxin + ADP (R02017, EC 1.17.4.1). Catalysed by ribonucleoside-diphosphate reductase alpha chain: SY85_19450, SY85_20970; ribonucleoside-diphosphate reductase beta chain: SY85_19445.
(2) dADP <=> dATP. ATP + dADP <=> ADP + dATP (R01137, EC 2.7.4.6). Catalysed by nucleoside-diphosphate kinase: SY85_02540.
(3) New starting compound: GDP <=> dGDP. dGDP + Thioredoxin disulfide + H2O <=> GDP + Thioredoxin (R02019, EC 1.17.4.1). Catalysed by ribonucleoside-diphosphate reductase alpha chain: SY85_19450, SY85_20970; ribonucleoside-diphosphate reductase beta chain: SY85_19445.
(4) dGDP <=> dGTP. ATP + dGDP <=> ADP + dGTP (R01857, EC 2.7.4.6). Catalysed by nucleoside-diphosphate kinase: SY85_02540.
(5) New starting compound: CDP <=> dCDP. dCDP + Thioredoxin disulfide + H2O <=> Thioredoxin + CDP (R02024, EC 1.17.4.1). Catalysed by ribonucleoside-diphosphate reductase alpha chain: SY85_19450, SY85_20970; ribonucleoside-diphosphate reductase beta chain: SY85_19445.
(6) dCDP <=> dCTP. ATP + dCDP <=> ADP + dCTP (R02326, EC 2.7.4.6). Catalysed by nucleoside-diphosphate kinase: SY85_02540.
(7) New starting compound: UDP <=> dUDP. dUDP + Thioredoxin disulfide + H2O <=> Thioredoxin + UDP (R02018, EC 1.17.4.1). Catalysed by ribonucleoside-diphosphate reductase alpha chain: SY85_19450, SY85_20970; ribonucleoside-diphosphate reductase beta chain: SY85_19445.
(8) dUDP <=> dUTP. ATP + dUDP <=> ADP + dUTP (R02331, EC 2.7.4.6). Catalysed by nucleoside-diphosphate kinase: SY85_02540.

## Reaction sequence 12
(1) Oxaloacetate <=> Phosphoenolpyruvate. ATP + Oxaloacetate <=> ADP + Phosphoenolpyruvate + CO2 (R00341, EC 4.1.1.49). Catalysed by phosphoenolpyruvate carboxykinase (ATP): SY85_09365.
(2) Phosphoenolpyruvate <=> 2-Phospho-D-glycerate. Reaction R00658 (eno), as in step 9 of reaction sequence 8.
(3) 2-Phospho-D-glycerate <=> 3-Phospho-D-glycerate. Reaction R01518 (SY85_20465), as in step 8 of reaction sequence 8.
(4) 3-Phospho-D-glycerate <=> 3-Phospho-D-glyceroyl phosphate. Reaction R01512 (pgk), as in step 7 of reaction sequence 8.
(5) 3-Phospho-D-glyceroyl phosphate <=> D-Glyceraldehyde 3-phosphate. Reaction R01061 (SY85_07310), as in step 6 of reaction sequence 8.
(6) D-Glyceraldehyde 3-phosphate <=> Glycerone phosphate. Reaction R01015 (SY85_01455), as in step 5 of reaction sequence 8.
(7) Glycerone phosphate + D-Glyceraldehyde 3-phosphate <=> D-Fructose 1,6-bisphosphate. Reaction R01068 (SY85_04455, SY85_04460), as in step 4 of reaction sequence 8.
(8) D-Fructose 1,6-bisphosphate <=> D-Fructose 6-phosphate. D-Fructose 1,6-bisphosphate + H2O <=> D-Fructose 6-phosphate + Orthophosphate (R00762, EC 3.1.3.11). Catalysed by fructose-1,6-bisphosphatase I: SY85_04565.

## Reaction sequence 13
(1) GTP <=> Formamidopyrimidine nucleoside triphosphate. GTP + H2O <=> Formamidopyrimidine nucleoside triphosphate (R00428, EC 3.5.4.16). Catalysed by GTP cyclohydrolase IA: SY85_00940, SY85_08205.
(2) Formamidopyrimidine nucleoside triphosphate <=> 2,5-Diaminopyrimidine nucleoside triphosphate. Formamidopyrimidine nucleoside triphosphate + H2O <=> 2,5-Diaminopyrimidine nucleoside triphosphate + Formate (R05046, EC 3.5.4.16). Catalysed by GTP cyclohydrolase IA: SY85_00940, SY85_08205.
(3) 2,5-Diaminopyrimidine nucleoside triphosphate <=> 2,5-Diamino-6-(5'-triphosphoryl-3',4'-trihydroxy-2'-oxopentyl)-amino-4-oxopyrimidine (R05048, EC 3.5.4.16). Catalysed by GTP cyclohydrolase IA: SY85_00940, SY85_08205.
(4) 2,5-Diamino-6-(5'-triphosphoryl-3',4'-trihydroxy-2'-oxopentyl)-amino-4-oxopyrimidine <=> 7,8-Dihydroneopterin 3'-triphosphate. 7,8-Dihydroneopterin 3'-triphosphate + H2O <=> 2,5-Diamino-6-(5'-triphosphoryl-3',4'-trihydroxy-2'-oxopentyl)-amino-4-oxopyrimidine (R04639, EC 3.5.4.16). Catalysed by GTP cyclohydrolase IA: SY85_00940, SY85_08205.
(5) 7,8-Dihydroneopterin 3'-triphosphate <=> 6-Carboxy-5,6,7,8-tetrahydropterin. 7,8-Dihydroneopterin 3'-triphosphate + H2O <=> 6-Carboxy-5,6,7,8-tetrahydropterin + Acetaldehyde + Triphosphate (R09959, EC 4.1.2.50). Catalysed by 6-pyruvoyltetrahydropterin/6-carboxytetrahydropterin synthase: SY85_08210, SY85_08215.
(6) 6-Carboxy-5,6,7,8-tetrahydropterin <=> 7-Carboxy-7-carbaguanine. 6-Carboxy-5,6,7,8-tetrahydropterin <=> 7-Carboxy-7-carbaguanine + Ammonia (R10002, EC 4.3.99.3). Catalysed by 7-carboxy-7-deazaguanine synthase: SY85_11515.
(7) 7-Carboxy-7-carbaguanine <=> 7-Cyano-7-carbaguanine. 2 ATP + Ammonia + 7-Carboxy-7-carbaguanine <=> 2 AMP + 2 Diphosphate + 7-Cyano-7-carbaguanine (R09978, EC 6.3.4.20). Catalysed by 7-cyano-7-deazaguanine synthase: SY85_11520.
(8) 7-Cyano-7-carbaguanine <=> 7-Aminomethyl-7-carbaguanine. 7-Aminomethyl-7-carbaguanine + 2 NADP+ <=> 7-Cyano-7-carbaguanine + 2 NADPH + 2 H+ (R07605, EC 1.7.1.13). Catalysed by 7-cyano-7-deazaguanine reductase: SY85_11525.

## Reaction sequence 14
(1) Chorismate <=> Anthranilate. Chorismate + Ammonia <=> Anthranilate + Pyruvate + H2O (R00985, EC 4.1.3.27). Catalysed by anthranilate synthase component I: SY85_04320; anthranilate synthase component II: SY85_04315. Alternatively: Chorismate + L-Glutamine <=> Anthranilate + Pyruvate + L-Glutamate (R00986, EC 4.1.3.27). Catalysed by anthranilate synthase component I: SY85_04320; anthranilate synthase component II: SY85_04315.
(2) Anthranilate <=> N-(5-Phospho-D-ribosyl)anthranilate. N-(5-Phospho-D-ribosyl)anthranilate + Diphosphate <=> Anthranilate + 5-Phospho-alpha-D-ribose 1-diphosphate (R01073, EC 2.4.2.18). Catalysed by anthranilate phosphoribosyltransferase: SY85_04310.
(3) N-(5-Phospho-D-ribosyl)anthranilate <=> 1-(2-Carboxyphenylamino)-1-deoxy-D-ribulose 5-phosphate (R03509, EC 5.3.1.24). Catalysed by phosphoribosylanthranilate isomerase: SY85_04300, SY85_04830.
(4) 1-(2-Carboxyphenylamino)-1-deoxy-D-ribulose 5-phosphate <=> Indoleglycerol phosphate. 1-(2-Carboxyphenylamino)-1-deoxy-D-ribulose 5-phosphate <=> Indoleglycerol phosphate + CO2 + H2O (R03508, EC 4.1.1.48). Catalysed by indole-3-glycerol phosphate synthase: SY85_04305.
(5) Indoleglycerol phosphate <=> L-Tryptophan. L-Serine + Indoleglycerol phosphate <=> L-Tryptophan + D-Glyceraldehyde 3-phosphate + H2O (R02722, EC 4.2.1.20). Catalysed by tryptophan synthase alpha chain: SY85_04270; tryptophan synthase beta chain: SY85_04285.

## Reaction sequence 15
(1) L-Aspartate <=> 4-Phospho-L-aspartate. Reaction R00480 (SY85_04575, SY85_07100, SY85_02080), as in step 1 of reaction sequence 10.
(2) 4-Phospho-L-aspartate <=> L-Aspartate 4-semialdehyde. Reaction R02291 (SY85_17800), as in step 2 of reaction sequence 10.
(3) L-Aspartate 4-semialdehyde <=> L-Homoserine. L-Homoserine + NAD+ <=> L-Aspartate 4-semialdehyde + NADH + H+ (R01773, EC 1.1.1.3). Catalysed by homoserine dehydrogenase: SY85_19800; bifunctional aspartokinase / homoserine dehydrogenase 1: SY85_02080. Alternatively: L-Homoserine + NADP+ <=> L-Aspartate 4-semialdehyde + NADPH + H+ (R01775, EC 1.1.1.3). Catalysed by homoserine dehydrogenase: SY85_19800; bifunctional aspartokinase / homoserine dehydrogenase 1: SY85_02080.
(4) L-Homoserine <=> O-Phospho-L-homoserine. ATP + L-Homoserine <=> ADP + O-Phospho-L-homoserine (R01771, EC 2.7.1.39). Catalysed by homoserine kinase: SY85_02075.
(5) O-Phospho-L-homoserine <=> L-Threonine. O-Phospho-L-homoserine + H2O <=> L-Threonine + Orthophosphate (R01466, EC 4.2.3.1). Catalysed by threonine synthase: SY85_02070, SY85_21130.

## Reaction sequence 16 (genes listed for only part of it)
(1) Geranylgeranyl diphosphate <=> Prephytoene diphosphate. 2 Geranylgeranyl diphosphate <=> Diphosphate + Prephytoene diphosphate (R02065, EC 2.5.1.32). Catalysed by 15-cis-phytoene synthase: SY85_20310.
(2) Prephytoene diphosphate <=> 15-cis-Phytoene. Prephytoene diphosphate <=> Diphosphate + 15-cis-Phytoene (R04218, EC 2.5.1.32). Catalysed by 15-cis-phytoene synthase: SY85_20310.
(3) 15-cis-Phytoene <=> 15,9'-dicis-Phytofluene. Reaction R09653. No gene is listed for this step.
(4) 15,9'-dicis-Phytofluene <=> 9,15,9'-tricis-zeta-Carotene. Reaction R09654. No gene is listed for this step.
(5) 9,15,9'-tricis-zeta-Carotene <=> 9,9'-dicis-zeta-Carotene. Reaction R09655. No gene is listed for this step.
(6) 9,9'-dicis-zeta-Carotene <=> 7,9,9'-tricis-Neurosporene. Reaction R09656. No gene is listed for this step.
(7) 7,9,9'-tricis-Neurosporene <=> 7,9,7',9'-tetracis-Lycopene. Reaction R09658. No gene is listed for this step.
(8) 7,9,7',9'-tetracis-Lycopene <=> Lycopene. Reaction R07512. No gene is listed for this step.
(9) From the product of step 2: 15-cis-Phytoene <=> all-trans-Phytofluene. 15-cis-Phytoene + Acceptor <=> all-trans-Phytofluene + Reduced acceptor (R09692, EC 1.3.99.28, 1.3.99.29, 1.3.99.31). Catalysed by phytoene desaturase: SY85_20305.
(10) all-trans-Phytofluene <=> all-trans-zeta-Carotene. all-trans-Phytofluene + Acceptor <=> all-trans-zeta-Carotene + Reduced acceptor (R04787, EC 1.3.99.28, 1.3.99.29, 1.3.99.31). Catalysed by phytoene desaturase: SY85_20305.
(11) all-trans-zeta-Carotene <=> all-trans-Neurosporene. all-trans-zeta-Carotene + Reduced acceptor + Oxygen <=> all-trans-Neurosporene + 2 H2O + Acceptor (R04798, EC 1.3.99.26, 1.3.99.28, 1.3.99.31). Catalysed by phytoene desaturase: SY85_20305.
(12) all-trans-Neurosporene <=> Lycopene. all-trans-Neurosporene + Reduced acceptor + Oxygen <=> Lycopene + Acceptor + 2 H2O (R04800, EC 1.3.99.26, 1.3.99.31). Catalysed by phytoene desaturase: SY85_20305.

## Reaction sequence 17
(1) L-Glutamate <=> N-Acetyl-L-glutamate. Acetyl-CoA + L-Glutamate <=> CoA + N-Acetyl-L-glutamate (R00259, EC 2.3.1.1). Catalysed by amino-acid N-acetyltransferase: SY85_10550.
(2) N-Acetyl-L-glutamate <=> N-Acetyl-L-glutamate 5-phosphate. ATP + N-Acetyl-L-glutamate <=> ADP + N-Acetyl-L-glutamate 5-phosphate (R02649, EC 2.7.2.8). Catalysed by acetylglutamate kinase: SY85_07035.
(3) N-Acetyl-L-glutamate 5-phosphate <=> N-Acetyl-L-glutamate 5-semialdehyde. N-Acetyl-L-glutamate 5-semialdehyde + Orthophosphate + NADP+ <=> N-Acetyl-L-glutamate 5-phosphate + NADPH + H+ (R03443, EC 1.2.1.38). Catalysed by N-acetyl-gamma-glutamyl-phosphate reductase: SY85_07050.
(4) N-Acetyl-L-glutamate 5-semialdehyde <=> N-Acetylornithine. N-Acetylornithine + 2-Oxoglutarate <=> N-Acetyl-L-glutamate 5-semialdehyde + L-Glutamate (R02283, EC 2.6.1.11). Catalysed by acetylornithine/N-succinyldiaminopimelate aminotransferase: SY85_07045.
(5) N-Acetylornithine <=> L-Ornithine. N-Acetylornithine + H2O <=> Acetate + L-Ornithine (R00669, EC 3.5.1.16). Catalysed by acetylornithine deacetylase: SY85_07030.

## Reaction sequence 18
(1) IMP <=> Xanthosine 5'-phosphate. IMP + NAD+ + H2O <=> Xanthosine 5'-phosphate + NADH + H+ (R01130, EC 1.1.1.205). Catalysed by IMP dehydrogenase: SY85_08325.
(2) Xanthosine 5'-phosphate <=> GMP. ATP + Xanthosine 5'-phosphate + Ammonia <=> AMP + Diphosphate + GMP (R01230, EC 6.3.5.2). Catalysed by GMP synthase (glutamine-hydrolysing): guaA (SY85_08850). Alternatively: ATP + Xanthosine 5'-phosphate + L-Glutamine + H2O <=> AMP + Diphosphate + GMP + L-Glutamate (R01231, EC 6.3.5.2). Catalysed by GMP synthase (glutamine-hydrolysing): guaA.
(3) GMP <=> GDP. ATP + GMP <=> ADP + GDP (R00332, EC 2.7.4.8). Catalysed by guanylate kinase: SY85_15280.
(4) GDP <=> GTP. ATP + GDP <=> ADP + GTP (R00330, EC 2.7.4.6). Catalysed by nucleoside-diphosphate kinase: SY85_02540.

## Reaction sequence 19
(1) UMP <=> UDP. ATP + UMP <=> ADP + UDP (R00158, EC 2.7.4.22). Catalysed by uridylate kinase: pyrH (SY85_13295).
(2) UDP <=> UTP. ATP + UDP <=> ADP + UTP (R00156, EC 2.7.4.6). Catalysed by nucleoside-diphosphate kinase: SY85_02540.
(3) UTP <=> CTP. ATP + UTP + Ammonia <=> ADP + Orthophosphate + CTP (R00571, EC 6.3.4.2). Catalysed by CTP synthase: SY85_06310. Alternatively: ATP + UTP + L-Glutamine + H2O <=> ADP + Orthophosphate + CTP + L-Glutamate (R00573, EC 6.3.4.2). Catalysed by CTP synthase: SY85_06310.
(4) CTP <=> CDP. ATP + CDP <=> ADP + CTP (R00570, EC 2.7.4.6). Catalysed by nucleoside-diphosphate kinase: SY85_02540.

## Reaction sequence 20
(1) L-Aspartate <=> Iminoaspartate. L-Aspartate + Oxygen <=> Iminoaspartate + Hydrogen peroxide (R00481, EC 1.4.3.16). Catalysed by L-aspartate oxidase: SY85_12240.
(2) Iminoaspartate <=> Quinolinate. Quinolinate + 2 H2O + Orthophosphate <=> Iminoaspartate + Glycerone phosphate (R04292, EC 2.5.1.72). Catalysed by quinolinate synthase: SY85_16030.
(3) Quinolinate <=> Nicotinate D-ribonucleotide. Nicotinate D-ribonucleotide + Diphosphate + CO2 <=> Quinolinate + 5-Phospho-alpha-D-ribose 1-diphosphate (R03348, EC 2.4.2.19). Catalysed by nicotinate-nucleotide pyrophosphorylase (carboxylating): SY85_20475.
(4) Nicotinate D-ribonucleotide <=> Deamino-NAD+. ATP + Nicotinate D-ribonucleotide <=> Diphosphate + Deamino-NAD+ (R03005, EC 2.7.7.18). Catalysed by nicotinate-nucleotide adenylyltransferase: SY85_15965.
(5) Deamino-NAD+ <=> NAD+. ATP + Deamino-NAD+ + L-Glutamine + H2O <=> AMP + Diphosphate + NAD+ + L-Glutamate (R00257, EC 6.3.5.1). Catalysed by NAD+ synthase (glutamine-hydrolysing): SY85_20525.

## Reaction sequence 21
(1) Pantothenate <=> D-4'-Phosphopantothenate. ATP + Pantothenate <=> ADP + D-4'-Phosphopantothenate (R03018, EC 2.7.1.33). Catalysed by type III pantothenate kinase: SY85_17285.
(2) D-4'-Phosphopantothenate <=> (R)-4'-Phosphopantothenoyl-L-cysteine. CTP + D-4'-Phosphopantothenate + L-Cysteine <=> CMP + Diphosphate + (R)-4'-Phosphopantothenoyl-L-cysteine (R04231, EC 6.3.2.5). Catalysed by phosphopantothenoylcysteine decarboxylase / phosphopantothenate---cysteine ligase: SY85_08760.
(3) (R)-4'-Phosphopantothenoyl-L-cysteine <=> Pantetheine 4'-phosphate. (R)-4'-Phosphopantothenoyl-L-cysteine <=> Pantetheine 4'-phosphate + CO2 (R03269, EC 4.1.1.36). Catalysed by phosphopantothenoylcysteine decarboxylase / phosphopantothenate---cysteine ligase: SY85_08760.
(4) Pantetheine 4'-phosphate <=> Dephospho-CoA. ATP + Pantetheine 4'-phosphate <=> Diphosphate + Dephospho-CoA (R03035, EC 2.7.7.3). Catalysed by pantetheine-phosphate adenylyltransferase: SY85_01345.
(5) Dephospho-CoA <=> CoA. ATP + Dephospho-CoA <=> ADP + CoA (R00130, EC 2.7.1.24). Catalysed by dephospho-CoA kinase: SY85_03930.

## Reaction sequence 22
(1) D-Galacturonate <=> D-Tagaturonate (R01983, EC 5.3.1.12). Catalysed by glucuronate isomerase: SY85_03550.
(2) D-Tagaturonate <=> D-Altronate. D-Altronate + NAD+ <=> D-Tagaturonate + NADH + H+ (R02555, EC 1.1.1.58). Catalysed by tagaturonate reductase: SY85_03560.
(3) D-Altronate <=> 2-Dehydro-3-deoxy-D-gluconate. D-Altronate <=> 2-Dehydro-3-deoxy-D-gluconate + H2O (R01540, EC 4.2.1.7). Catalysed by altronate hydrolase: SY85_03555, SY85_13675.
(4) 2-Dehydro-3-deoxy-D-gluconate <=> 2-Dehydro-3-deoxy-6-phospho-D-gluconate. ATP + 2-Dehydro-3-deoxy-D-gluconate <=> ADP + 2-Dehydro-3-deoxy-6-phospho-D-gluconate (R01541, EC 2.7.1.45). Catalysed by 2-dehydro-3-deoxygluconokinase: SY85_03540.
(5) 2-Dehydro-3-deoxy-6-phospho-D-gluconate <=> Pyruvate + D-Glyceraldehyde 3-phosphate. 2-Dehydro-3-deoxy-6-phospho-D-gluconate <=> D-Glyceraldehyde 3-phosphate + Pyruvate (R05605, EC 4.1.2.14). Catalysed by 2-dehydro-3-deoxyphosphogluconate aldolase / (4S)-4-hydroxy-2-oxoglutarate aldolase: SY85_03535.

## Reaction sequence 23
(1) UDP-N-acetyl-alpha-D-glucosamine <=> UDP-N-acetyl-2-amino-2-deoxy-D-glucuronate. UDP-N-acetyl-alpha-D-glucosamine + 2 NAD+ + H2O <=> UDP-N-acetyl-2-amino-2-deoxy-D-glucuronate + 2 NADH + 2 H+ (R00421, EC 1.1.1.136). Catalysed by UDP-N-acetyl-D-glucosamine/UDP-N-acetyl-D-galactosamine dehydrogenase: SY85_06825.
(2) UDP-N-acetyl-2-amino-2-deoxy-D-glucuronate <=> UDP-2-acetamido-2-deoxy-alpha-D-ribo-hex-3-uluronate. UDP-N-acetyl-2-amino-2-deoxy-D-glucuronate + NAD+ <=> UDP-2-acetamido-2-deoxy-alpha-D-ribo-hex-3-uluronate + NADH + H+ (R10140, EC 1.1.1.335). Catalysed by UDP-N-acetyl-2-amino-2-deoxyglucuronate dehydrogenase: SY85_01720.
(3) UDP-2-acetamido-2-deoxy-alpha-D-ribo-hex-3-uluronate <=> UDP-2-acetamido-3-amino-2,3-dideoxy-alpha-D-glucuronate. UDP-2-acetamido-2-deoxy-alpha-D-ribo-hex-3-uluronate + L-Glutamate <=> UDP-2-acetamido-3-amino-2,3-dideoxy-alpha-D-glucuronate + 2-Oxoglutarate (R10141, EC 2.6.1.98). Catalysed by UDP-2-acetamido-2-deoxy-ribo-hexuluronate aminotransferase: SY85_06830.
(4) UDP-2-acetamido-3-amino-2,3-dideoxy-alpha-D-glucuronate <=> UDP-2,3-diacetamido-2,3-dideoxy-alpha-D-glucuronate. Acetyl-CoA + UDP-2-acetamido-3-amino-2,3-dideoxy-alpha-D-glucuronate <=> CoA + UDP-2,3-diacetamido-2,3-dideoxy-alpha-D-glucuronate (R10100, EC 2.3.1.201). Catalysed by UDP-2-acetamido-3-amino-2,3-dideoxy-glucuronate N-acetyltransferase: SY85_20055.
(5) UDP-2,3-diacetamido-2,3-dideoxy-alpha-D-glucuronate <=> UDP-2,3-diacetamido-2,3-dideoxy-alpha-D-mannuronate (R09600, EC 5.1.3.23). Catalysed by UDP-GlcNAc3NAcA epimerase: SY85_01715.

## Reaction sequence 24
(1) D-Fructose 6-phosphate <=> D-Mannose 6-phosphate. D-Mannose 6-phosphate <=> D-Fructose 6-phosphate (R00772, EC 5.3.1.8). Catalysed by mannose-6-phosphate isomerase: SY85_22975.
(2) D-Mannose 6-phosphate <=> D-Mannose 1-phosphate (R01818, EC 5.4.2.8). Catalysed by phosphomannomutase: SY85_06780.
(3) D-Mannose 1-phosphate <=> GDP-mannose. GTP + D-Mannose 1-phosphate <=> Diphosphate + GDP-mannose (R00885, EC 2.7.7.13). Catalysed by mannose-1-phosphate guanylyltransferase: SY85_16010.
(4) GDP-mannose <=> GDP-4-dehydro-6-deoxy-D-mannose. GDP-mannose <=> GDP-4-dehydro-6-deoxy-D-mannose + H2O (R00888, EC 4.2.1.47). Catalysed by GDPmannose 4,6-dehydratase: SY85_00875, SY85_05450.
(5) GDP-4-dehydro-6-deoxy-D-mannose <=> GDP-4-amino-4,6-dideoxy-alpha-D-mannose. GDP-4-amino-4,6-dideoxy-alpha-D-mannose + 2-Oxoglutarate <=> GDP-4-dehydro-6-deoxy-D-mannose + L-Glutamate (R10460, EC 2.6.1.102). Catalysed by perosamine synthetase: SY85_05415.

## Reaction sequence 25
(1) L-Methionine <=> S-Adenosyl-L-methionine. Orthophosphate + Diphosphate + S-Adenosyl-L-methionine <=> ATP + L-Methionine + H2O (R00177, EC 2.5.1.6). Catalysed by S-adenosylmethionine synthetase: SY85_01810.
(2) S-Adenosyl-L-methionine <=> S-Adenosyl-L-homocysteine. S-Adenosyl-L-methionine + DNA cytosine <=> S-Adenosyl-L-homocysteine + 5-Methylcytosine in DNA (R04858, EC 2.1.1.37). Catalysed by DNA (cytosine-5)-methyltransferase 1: SY85_14320.
(3) S-Adenosyl-L-homocysteine <=> L-Homocysteine. S-Adenosyl-L-homocysteine + H2O <=> Adenosine + L-Homocysteine (R00192, EC 3.13.2.1). Catalysed by adenosylhomocysteinase: SY85_24170.
(4) L-Serine + L-Homocysteine <=> L-Cystathionine. L-Serine + L-Homocysteine <=> L-Cystathionine + H2O (R01290, EC 4.2.1.22). Catalysed by cystathionine beta-synthase: SY85_04420.

## Reaction sequence 26
(1) IMP <=> N6-(1,2-Dicarboxyethyl)-AMP. GTP + IMP + L-Aspartate <=> GDP + Orthophosphate + N6-(1,2-Dicarboxyethyl)-AMP (R01135, EC 6.3.4.4). Catalysed by adenylosuccinate synthase: SY85_21040.
(2) N6-(1,2-Dicarboxyethyl)-AMP <=> AMP. N6-(1,2-Dicarboxyethyl)-AMP <=> Fumarate + AMP (R01083, EC 4.3.2.2). Catalysed by adenylosuccinate lyase: SY85_05640.
(3) AMP <=> ADP. ATP + AMP <=> 2 ADP (R00127, EC 2.7.4.3). Catalysed by adenylate kinase: SY85_15045.
(4) ADP <=> ATP. ATP + NDP <=> ADP + Nucleoside triphosphate (R00331, EC 2.7.4.6). Catalysed by nucleoside-diphosphate kinase: SY85_02540.

## Reaction sequence 27
(1) D-Ribulose 5-phosphate <=> D-Arabinose 5-phosphate. D-Arabinose 5-phosphate <=> D-Ribulose 5-phosphate (R01530, EC 5.3.1.13). Catalysed by arabinose-5-phosphate isomerase: SY85_16005.
(2) D-Arabinose 5-phosphate <=> 3-Deoxy-D-manno-octulosonate 8-phosphate. 3-Deoxy-D-manno-octulosonate 8-phosphate + Orthophosphate <=> Phosphoenolpyruvate + D-Arabinose 5-phosphate + H2O (R03254, EC 2.5.1.55). Catalysed by 2-dehydro-3-deoxyphosphooctonate aldolase (KDO 8-P synthase): SY85_05530.
(3) 3-Deoxy-D-manno-octulosonate 8-phosphate <=> 3-Deoxy-D-manno-octulosonate. 3-Deoxy-D-manno-octulosonate 8-phosphate + H2O <=> 3-Deoxy-D-manno-octulosonate + Orthophosphate (R03350, EC 3.1.3.45). Catalysed by 3-deoxy-D-manno-octulosonate 8-phosphate phosphatase (KDO 8-P phosphatase): SY85_02395.
(4) 3-Deoxy-D-manno-octulosonate <=> CMP-3-deoxy-D-manno-octulosonate. CTP + 3-Deoxy-D-manno-octulosonate <=> Diphosphate + CMP-3-deoxy-D-manno-octulosonate (R03351, EC 2.7.7.38). Catalysed by 3-deoxy-manno-octulosonate cytidylyltransferase (CMP-KDO synthetase): SY85_16065.

## Reaction sequence 28 (genes listed for only part of it)
(1) L-Histidine <=> Urocanate. L-Histidine <=> Urocanate + Ammonia (R01168, EC 4.3.1.3). Catalysed by histidine ammonia-lyase: SY85_01020.
(2) Urocanate <=> 4-Imidazolone-5-propanoate. 4-Imidazolone-5-propanoate <=> Urocanate + H2O (R02914, EC 4.2.1.49). Catalysed by urocanate hydratase: SY85_01025.
(3) 4-Imidazolone-5-propanoate <=> N-Formimino-L-glutamate. 4-Imidazolone-5-propanoate + H2O <=> N-Formimino-L-glutamate (R02288, EC 3.5.2.7). Catalysed by imidazolonepropionase: SY85_01040.
(4) N-Formimino-L-glutamate <=> N-Formyl-L-glutamate. Reaction R02286. No gene is listed for this step.
(5) N-Formyl-L-glutamate <=> L-Glutamate. Reaction R00525. No gene is listed for this step.
Alternative to steps 4-5: N-Formimino-L-glutamate <=> L-Glutamate. N-Formimino-L-glutamate + H2O <=> L-Glutamate + Formamide (R02285, EC 3.5.3.8). Catalysed by formiminoglutamase: SY85_01050.

## Reaction sequence 29
(1) Glycine + Lipoylprotein <=> [Protein]-S8-aminomethyldihydrolipoyllysine + CO2 (R03425, EC 1.4.4.2). Catalysed by glycine cleavage system P protein (glycine dehydrogenase): SY85_06905.
(2) [Protein]-S8-aminomethyldihydrolipoyllysine + Tetrahydrofolate <=> Dihydrolipoylprotein + 5,10-Methylenetetrahydrofolate + Ammonia (R04125, EC 2.1.2.10). Catalysed by glycine cleavage system T protein (aminomethyltransferase): SY85_15675.
(3) Dihydrolipoylprotein <=> Lipoylprotein. Dihydrolipoylprotein + NAD+ <=> Lipoylprotein + NADH + H+ (R03815, EC 1.8.1.4). Catalysed by dihydrolipoyl dehydrogenase: SY85_04705.
(4) From the substrate of step 2: Glycine + Tetrahydrofolate <=> Ammonia + 5,10-Methylenetetrahydrofolate. Glycine + Tetrahydrofolate + NAD+ <=> 5,10-Methylenetetrahydrofolate + Ammonia + CO2 + NADH + H+ (R01221, EC 1.4.1.27). Catalysed by glycine cleavage system P protein (glycine dehydrogenase): SY85_06905; dihydrolipoyl dehydrogenase: SY85_04705; glycine cleavage system T protein (aminomethyltransferase): SY85_15675; glycine cleavage system H protein: SY85_18735.

## Reaction sequence 30 (genes listed for only part of it)
(1) Acetyl-CoA <=> Malonyl-CoA. ATP + Acetyl-CoA + HCO3- <=> ADP + Orthophosphate + Malonyl-CoA (R00742, EC 6.4.1.2). Catalysed by acetyl-CoA carboxylase, biotin carboxylase subunit: SY85_22690; acetyl-CoA carboxylase carboxyl transferase subunit alpha: SY85_22570; acetyl-CoA carboxylase carboxyl transferase subunit beta: SY85_04140; acetyl-CoA carboxylase biotin carboxyl carrier protein: SY85_22685.
(2) Malonyl-CoA <=> Malonyl-[acyl-carrier protein]. Malonyl-CoA + Acyl-carrier protein <=> CoA + Malonyl-[acyl-carrier protein] (R01626, EC 2.3.1.39). Catalysed by [acyl-carrier-protein] S-malonyltransferase: SY85_08200.
(3) From the substrate of step 1: Acetyl-CoA <=> Acetyl-[acyl-carrier protein]. Reaction R01624. No gene is listed for this step.
(4) Acetyl-[acyl-carrier protein] + Malonyl-[acyl-carrier protein] <=> Acetoacetyl-[acp]. Reaction R04355 (SY85_11970), as in step 1 of reaction sequence 1.
Alternative to steps 3-4: Acetyl-CoA + Malonyl-[acyl-carrier protein] <=> Acetoacetyl-[acp]. Acetyl-CoA + Malonyl-[acyl-carrier protein] <=> Acetoacetyl-[acp] + CoA + CO2 (R10707, EC 2.3.1.180). Catalysed by 3-oxoacyl-[acyl-carrier-protein] synthase III: SY85_03985, SY85_08385.

## Reaction sequence 31
(1) D-Glucose 1-phosphate <=> dTDP-glucose. dTTP + D-Glucose 1-phosphate <=> Diphosphate + dTDP-glucose (R02328, EC 2.7.7.24). Catalysed by glucose-1-phosphate thymidylyltransferase: SY85_08150, SY85_20100.
(2) dTDP-glucose <=> dTDP-4-oxo-6-deoxy-D-glucose. dTDP-glucose <=> dTDP-4-oxo-6-deoxy-D-glucose + H2O (R06513, EC 4.2.1.46). Catalysed by dTDP-glucose 4,6-dehydratase: SY85_20080, SY85_20090.
(3) dTDP-4-oxo-6-deoxy-D-glucose <=> dTDP-4-dehydro-beta-L-rhamnose (R06514, EC 5.1.3.13). Catalysed by dTDP-4-dehydrorhamnose 3,5-epimerase: SY85_06820.

Name of this pathway: Metabolic pathways - Flavisolibacter tropicus
KEGG pathway fla01100
